Organism: Escherichia coli K-12 MG1655
Source: ECMDB

Reactions of these enzymes among the pathway's metabolites
1. Dihydroxyacetone phosphate + Hydrogen Ion + NADPH => NADP + Glycerol 3-phosphate; enzyme: Glycerol-3-phosphate dehydrogenase [NAD(P)+] (gpsA)
2. DG(19:1(9Z)/19:1(9Z)/0:0) + Cytidine triphosphate + Hydrogen Ion => CDP-DG(19:1(9Z)/19:1(9Z)) + Pyrophosphate; enzyme: Phosphatidate cytidylyltransferase (cdsA)

Proteins
1-acyl-sn-glycerol-3-phosphate acyltransferase (plsC, b3018, P26647); Acyl carrier protein (acpP, b1094, P0A6A8); Glycerol-3-phosphate acyltransferase (plsB, b4041, P0A7A7); Glycerol-3-phosphate dehydrogenase [NAD(P)+] (gpsA, b3608, P0A6S7); Phosphatidate cytidylyltransferase (cdsA, b0175, P0ABG1)

Metabolites
CDP-DG(19:1(9Z)/19:1(9Z)); Coenzyme A; Cytidine triphosphate; DG(19:1(9Z)/18:1(9Z)/0:0); DG(19:1(9Z)/19:1(9Z)/0:0); Dihydroxyacetone phosphate; Glycerol 3-phosphate; Hydrogen ion; LPA(18:1(9Z)/0:0); NADP; NADPH; Octadecenoyl-CoA (N-C18:1CoA); Pyrophosphate; Stearoyl-CoA

Pathway: phospholipid biosynthesis (CDP-DG(19:1(9Z)/19:1(9Z))) (PW001792)